One subsystem of 1177117.3 (emmamglass/ProbioticsAndWomensHealth), a genome-scale metabolic model of Vreelandella stevensii S18214: 5 reactions and 3 genes.
The model file names no subsystems; reactions are grouped by the subsystem or pathway that their identifiers have in BiGG, VMH, KEGG or MetaCyc, so a group may be only a fragment of its pathway.
Identifiers like xba:C7S18_18470 are KEGG genes, often of other species, which seem to stand in for this genome's matching genes.

reaction | equation | compartment | EC | gene rule | PMID
Dienelactone Hydrolase | 2-Chloro-5-methyl-cis-dienelactone + H2O <=> 2-Chloro-5-methylmaleylacetate + H+ | cytosol | 3.1.1.45 | xba:C7S18_18470 | -
Dienelactone Hydrolase | 3-Chloro-2-methylmaleylacetate + H+ => 3-Chloro-2-methyldienelactone + H2O | cytosol | 3.1.1.45 | xba:C7S18_18470 | -
Toluene,NADPH:oxogen oxidoreductase (2-hydroxylating) | Toluol + NADPH + O2 + H+ => o-Cresol + H2O + NADP | cytosol | 1.14.13.7 | abk:LX00_05865 | -
o-Cresol,NADPH:oxogen oxidoreductase (2-hydroxylating) | NADPH + O2 + H+ + o-Cresol => 3-Methylcatechol + H2O + NADP | cytosol | 1.14.13.7 | abk:LX00_05865 | -
4-cresol:acceptor oxidoreductase (methyl-hydroxylating) | p-Cresol + H2O + 4 Oxidizedferredoxin <=> p-Hydroxybenzaldehyde + 4 H+ + 4 Reducedferredoxin | cytosol | 1.17.99.1 | ebs:ECTOBSL9_1450 | -

Subsystem: Toluene degradation